Pathway: Vitamin B6 metabolism - Alteromonas stellipolaris LMG 21856
KEGG pathway asp00750
Organism: Alteromonas stellipolaris LMG 21856 (Prokaryotes > Bacteria > other Gammaproteobacteria > Alteromonas)
Projected from a reference pathway through KEGG orthologs, so not all of it need apply to this organism.
Class: Metabolism > Metabolism of cofactors and vitamins

## Pyridoxal phosphate biosynthesis, erythrose-4P => pyridoxal-P (module M00124, complete in this genome)
1) D-Erythrose 4-phosphate <=> 4-Phospho-D-erythronate. D-Erythrose 4-phosphate + NAD+ + H2O <=> 4-Phospho-D-erythronate + NADH + H+ (R01825, EC 1.2.1.72). Catalysed by D-erythrose 4-phosphate dehydrogenase: AOR13_2696.
2) 4-Phospho-D-erythronate <=> 2-Oxo-3-hydroxy-4-phosphobutanoate. 4-Phospho-D-erythronate + NAD+ <=> 2-Oxo-3-hydroxy-4-phosphobutanoate + NADH + H+ (R04210, EC 1.1.1.290). Catalysed by erythronate-4-phosphate dehydrogenase: AOR13_1030.
3) 2-Oxo-3-hydroxy-4-phosphobutanoate <=> O-Phospho-4-hydroxy-L-threonine. O-Phospho-4-hydroxy-L-threonine + 2-Oxoglutarate <=> 2-Oxo-3-hydroxy-4-phosphobutanoate + L-Glutamate (R05085, EC 2.6.1.52). Catalysed by phosphoserine aminotransferase: AOR13_1611.
4) O-Phospho-4-hydroxy-L-threonine => 2-Amino-3-oxo-4-phosphonooxybutyrate. O-Phospho-4-hydroxy-L-threonine + NAD+ <=> 2-Amino-3-oxo-4-phosphonooxybutyrate + NADH + H+ (R05681, EC 1.1.1.262). Catalysed by 4-hydroxythreonine-4-phosphate dehydrogenase: AOR13_2770.
5) 2-Amino-3-oxo-4-phosphonooxybutyrate => 3-Amino-2-oxopropyl phosphate. 2-Amino-3-oxo-4-phosphonooxybutyrate <=> 3-Amino-2-oxopropyl phosphate + CO2 (R07406, EC 1.1.1.262). Catalysed by 4-hydroxythreonine-4-phosphate dehydrogenase: AOR13_2770.
6) 3-Amino-2-oxopropyl phosphate => Pyridoxine phosphate. 3-Amino-2-oxopropyl phosphate + 1-Deoxy-D-xylulose 5-phosphate <=> Pyridoxine phosphate + Orthophosphate + 2 H2O (R05838, EC 2.6.99.2). Catalysed by pyridoxine 5-phosphate synthase: AOR13_2761.
7) Pyridoxine phosphate => Pyridoxal phosphate. Pyridoxine phosphate + Oxygen <=> Hydrogen peroxide + Pyridoxal phosphate (R00278, EC 1.4.3.5). Catalysed by pyridoxamine 5'-phosphate oxidase: AOR13_1845, AOR13_862.

## Further reactions
* O-Phospho-4-hydroxy-L-threonine => 4-Hydroxy-L-threonine. O-Phospho-4-hydroxy-L-threonine + H2O <=> 4-Hydroxy-L-threonine + Orthophosphate (R05086, EC 4.2.3.1). Catalysed by threonine synthase: AOR13_378.
* Pyridoxine <=> Pyridoxal. Pyridoxine + Oxygen <=> Pyridoxal + Hydrogen peroxide (R01711, EC 1.4.3.5). Catalysed by pyridoxamine 5'-phosphate oxidase: AOR13_1845, AOR13_862.
* Pyridoxamine phosphate => Pyridoxal phosphate. Pyridoxamine phosphate + H2O + Oxygen <=> Pyridoxal phosphate + Ammonia + Hydrogen peroxide (R00277, EC 1.4.3.5). Catalysed by pyridoxamine 5'-phosphate oxidase: AOR13_1845, AOR13_862.
* Pyridoxamine <=> Pyridoxal. Pyridoxamine + H2O + Oxygen <=> Pyridoxal + Ammonia + Hydrogen peroxide (R01710, EC 1.4.3.5). Catalysed by pyridoxamine 5'-phosphate oxidase: AOR13_1845, AOR13_862.

## Compounds on the reference map, across all species
Pyridoxal phosphate; L-Glutamine; D-Ribose 5-phosphate; D-Glyceraldehyde 3-phosphate; Succinate semialdehyde; Pyridoxal; Glycolaldehyde; D-Erythrose 4-phosphate; Pyridoxine; Pyridoxamine; Pyridoxine phosphate; Pyridoxamine phosphate; 4-Pyridoxate; 4-Pyridoxolactone; 2-(Acetamidomethylene)succinate; 3-Hydroxy-2-methylpyridine-5-carboxylate; 4-Phospho-D-erythronate; 2-(Hydroxymethyl)-4-oxobutanoate; 3-Hydroxy-2-methylpyridine-4,5-dicarboxylate; 2-(Hydroxymethyl)-3-(acetamidomethylene)succinate; 3-Hydroxy-4-hydroxymethyl-2-methylpyridine-5-carboxylate; 2-Methyl-3-hydroxy-5-formylpyridine-4-carboxylate; Isopyridoxal; 5-Pyridoxolactone; 2-Oxo-3-hydroxy-4-phosphobutanoate; O-Phospho-4-hydroxy-L-threonine; 4-Hydroxy-L-threonine; 2-Amino-3-oxo-4-phosphonooxybutyrate; 3-Amino-2-oxopropyl phosphate

## Modules complete in this genome
* Pyridoxal phosphate biosynthesis, erythrose-4P => pyridoxal-P (M00124)

## Related pathways
* Glycolysis / Gluconeogenesis; Pentose phosphate pathway; Glyoxylate and dicarboxylate metabolism; Butanoate metabolism; Thiamine metabolism
